One subsystem of AGORA2 Acinetobacter baumannii AB900, a genome-scale metabolic model of Acinetobacter baumannii AB900, version 2.01: 13 reactions and 15 genes.

- 5-amino-1-(5-phospho-D-ribosyl)imidazole + H2O → 4-Amino-5-hydroxymethyl-2-methylpyrimidine + glycolaldehyde + 0.5 O2 + phosphate in the cytosol. 4-amino-5-hydroxymethyl-2-methylpyrimidine synthetase, encoded by ABBFB_RS06970.
- 4-Amino-5-hydroxymethyl-2-methylpyrimidine + ATP → 4-Amino-2-methyl-5-phosphomethylpyrimidine + ADP + H+ in the cytosol. hydroxymethylpyrimidine kinase (ATP) (EC 2.7.1.49), encoded by ABBFB_RS02820.
- 4-Amino-2-methyl-5-phosphomethylpyrimidine + ATP → 2-Methyl-4-amino-5-hydroxymethylpyrimidine diphosphate + ADP in the cytosol. phosphomethylpyrimidine kinase (EC 2.7.4.7), encoded by 557601.3.551_18.peg.
- 2-Methyl-4-amino-5-hydroxymethylpyrimidine diphosphate + 4-Methyl-5-(2-phosphoethyl)-thiazole + H+ → Diphosphate + Thiamin monophosphate in the cytosol. thiamine-phosphate diphosphorylase (EC 2.5.1.3), encoded by ABBFB_RS02290.
- ATP + Thiamin monophosphate → ADP + Thiamine diphosphate in the cytosol. thiamine-phosphate kinase (EC 2.7.4.16), encoded by ABBFB_RS10725.
- 2-Methyl-4-amino-5-hydroxymethylpyrimidine diphosphate + 4-Methyl-5-[2-(phosphonooxy)ethyl]-1,3-thiazole-2-carboxylate + 2 H+ ⇌ CO2 + Diphosphate + Thiamin monophosphate in the cytosol. Thiamine-phosphate diphosphorylase, encoded by 557601.3.451_5.peg.
- 5-amino-1-(5-phospho-D-ribosyl)imidazole + H2O + NAD+ → 4-Amino-2-methyl-5-phosphomethylpyrimidine + 2 Formate + 3 H+ + NADH in the cytosol. 4-amino-2-methyl-5-phosphomethylpyrimidine synthetase, no gene assigned.
- 5-amino-1-(5-phospho-D-ribosyl)imidazole + S-Adenosyl-L-methionine → 4-Amino-2-methyl-5-phosphomethylpyrimidine + carbon monoxide + 5-Deoxyadenosine + Formate + 2 H+ + L-methionine in the cytosol. 4-amino-2-methyl-5-phosphomethylpyrimidine synthetase, encoded by 557601.3.1361_16.peg.
- Glycine + O2 → Hydrogen peroxide + Iminoglycine in the cytosol. Glycine oxidase (EC 1.4.3.19), encoded by 557601.3.2419.peg.
- 1-deoxy-D-xylulose 5-phosphate + Iminoglycine + Thiocarboxy-[ThiS protein] ⇌ 2-[(2R,5Z)-2-Carboxy-4-methylthiazol-5(2H)-ylidene]ethyl phosphate + 2 H2O + H+ + [ThiS protein] in the cytosol. Thiazole synthase, encoded by 557601.3.2147.peg.
- Glycine + H2O + O2 → glyoxylate + Hydrogen peroxide + Ammonium in the cytosol. Glycine oxidase (EC 1.4.3.19, 1.4.3.3), encoded by ABBFB_RS12470.
- 4-Methyl-5-(2-hydroxyethyl)-thiazole + ATP → 4-Methyl-5-(2-phosphoethyl)-thiazole + ADP + H+ in the cytosol. hydroxyethylthiazole kinase (EC 2.7.1.50), encoded by ABBFB_RS04295.
- ATP + L-cysteine + 1-deoxy-D-xylulose 5-phosphate + L-tyrosine → 4-Hydroxy-benzyl alcohol + 4-Methyl-5-(2-phosphoethyl)-thiazole + L-alanine + AMP + CO2 + H2O + H+ + Diphosphate in the cytosol. thiazole phosphate synthesis, encoded by unknown gene and ABBFB_RS14505 and ABBFB_RS11100 and ABBFB_RS11095 and unknown gene and ABBFB_RS07165.

Subsystem: Thiamine metabolism